One subsystem of KBase model GCF_001548075.1, a genome-scale metabolic model of Rhodovulum sulfidophilum: 13 reactions and 11 genes.
The model file names no subsystems; reactions are grouped by the subsystem or pathway that their identifiers have in BiGG, VMH, KEGG or MetaCyc, so a group may be only a fragment of its pathway.

1. solanesyl-diphosphate:4-hydroxybenzoate nonaprenyltransferase, EC 2.5.1.39
   4-Hydroxybenzoate + Solanesyl diphosphate <=> PPi + H+ + Nonaprenyl-4-hydroxybenzoate  (cytosol)
   Genes: NHU_RS04760

2. L-Tyrosine:2-oxoglutarate aminotransferase, EC 2.6.1.1, 2.6.1.5, 2.6.1.57
   2-Oxoglutarate + L-Tyrosine <=> L-Glutamate + p-hydroxyphenylpyruvate  (cytosol)
   Genes: (NHU_RS20915 and NHU_RS07430 and NHU_RS02270 and NHU_RS12660 and NHU_RS18385) or (NHU_RS01880 and NHU_RS14955)

3. all-trans-octaprenyl-diphosphate:4-hydroxybenzoate 3-octaprenyltransferase, EC 2.5.1.-, 2.5.1.39
   4-Hydroxybenzoate + Farnesylfarnesylgeraniol => PPi + H+ + 3-Octaprenyl-4-hydroxybenzoate  (cytosol)
   Genes: NHU_RS04760

4. 3-octaprenyl-4-hydroxybenzoate carboxy-lyase, EC 4.1.1.-
   H+ + 3-Octaprenyl-4-hydroxybenzoate => CO2 + 2-Octaprenylphenol  (cytosol)

5. rxn03394, EC 1.14.13.-
   NADPH + O2 + H+ + 2-Octaprenylphenol => H2O + NADP + 2-Octaprenyl-6-hydroxyphenol  (cytosol)
   Genes: NHU_RS17000

6. S-adenosyl-L-methionine:3-(all-trans-octaprenyl)benzene-1,2-diol 2-O-methyltransferase, EC 2.1.1.222
   S-Adenosyl-L-methionine + 2-Octaprenyl-6-hydroxyphenol <=> S-Adenosyl-homocysteine + H+ + 2-Octaprenyl-6-methoxyphenol  (cytosol)
   Genes: NHU_RS18960

7. 3-demethylubiquinone-9 3-o-methyltransferase, EC 2.1.1.64
   S-Adenosyl-L-methionine + 2-Octaprenyl-3-methyl-5-hydroxy-6-methoxy-1,4-benzoquinone <=> S-Adenosyl-homocysteine + H+ + Ubiquinone-8  (cytosol)
   Genes: NHU_RS18960

8. Chorismate hydroxymutase, EC 5.4.4.2, 5.4.99.6
   Chorismate <=> Isochorismate  (cytosol)
   Genes: NHU_RS21430

9. (1R,6R)-6-hydroxy-2-succinylcyclohexa-2,4-diene-1-carboxylate hydrolyase (2-succinylbenzoate-forming), EC 4.2.1.113
   SHCHC => H2O + Succinylbenzoate  (cytosol)

10. O-Succinylbenzoate:CoA ligase (AMP-forming), EC 6.2.1.26
   ATP + CoA + Succinylbenzoate => PPi + AMP + H+ + Succinylbenzoyl-CoA  (cytosol)

11. O-Succinylbenzoyl-CoA 1,4-dihydroxy-2-naphthoate-lyase, EC 4.1.3.36
   Succinylbenzoyl-CoA => CoA + 1-4-Dihydroxy-2-naphthoate  (cytosol)

12. rxn03397_c0, EC 2.1.1.201
   S-Adenosyl-L-methionine + 2-Octaprenyl-6-methoxy-1,4-benzoquinone => S-Adenosyl-homocysteine + H+ + 2-Octaprenyl-3-methyl-6-methoxy-1,4-benzoquinone  (cytosol)

13. 2-Octaprenyl-3-methyl-6-methoxy-1,4-benzoquinone ,NADPH2:oxygen oxidoreductase, EC 1.14.13.-
   NADPH + O2 + H+ + 2-Octaprenyl-3-methyl-6-methoxy-1,4-benzoquinone => H2O + NADP + 2-Octaprenyl-3-methyl-5-hydroxy-6-methoxy-1,4-benzoquinone  (cytosol)

Genes: NHU_RS18960, NHU_RS04760, NHU_RS20915, NHU_RS07430, NHU_RS02270, NHU_RS12660, NHU_RS18385, NHU_RS01880, NHU_RS14955, NHU_RS17000, NHU_RS21430

Subsystem: Ubiquinone and other terpenoid-quinone biosynthesis